One subsystem of EMBL GEMs Methylobacterium radiotolerans JCM 2831, a genome-scale metabolic model of Methylobacterium radiotolerans JCM 2831: 4 reactions and 3 genes.
The model file names no subsystems; reactions are grouped by the subsystem or pathway that their identifiers have in BiGG, VMH, KEGG or MetaCyc, so a group may be only a fragment of its pathway.

1. 2 Methylprop 2 enoyl CoA  2 Methylbut 2 enoyl CoA, EC 4.2.1.17
   H2O + Trans-2-Methylbut-2-enoyl-CoA ⇌ (S)-3-Hydroxy-2-methylbutyryl-CoA  (cytosol)
   Genes: MRAD2831_RS46430 or WP_012322144.1

2. 3 hydroxyacyl CoA dehydrogenase  2 Methylacetoacetyl CoA, EC 1.1.1.35
   NAD+ + (S)-3-Hydroxy-2-methylbutyryl-CoA ⇌ H+ + NADH + 2-Methyl-3-acetoacetyl-CoA  (cytosol)

3. 2-Methylacetyl-CoA thiolase, EC 2.3.1.9
   CoA + 2-Methyl-3-acetoacetyl-CoA → Acetyl-CoA + Propanoyl-CoA  (cytosol)
   Genes: MRAD2831_RS57290

4. 2-oxoisovalerate dehydrogenase (acylating; 3-methyl-2-oxopentanoate), EC 1.2.1.25
   (S)-3-Methyl-2-oxopentanoate + CoA + NAD+ → CO2 + NADH + 2-Methylbutanoyl-CoA  (cytosol)

Subsystem: Valine, leucine and isoleucine degradation